Isoquinoline alkaloid biosynthesis in Bifidobacterium bifidum (strain S17)
Subsystem of Path2Models BMID000000140442, a genome-scale metabolic model of Bifidobacterium bifidum (strain S17). It holds 2 reactions and 3 genes.
The model assigns no subsystems; reactions are grouped by the KEGG pathway of their KEGG reaction, so a group may be only a fragment of its pathway. Arrows are two-way because the pipeline did not curate directions.

- 2-oxoglutarate + L-tyrosine zwitterion ⇌ 3-(4-hydroxyphenyl)pyruvate + L-glutamate in the intracellular. L-tyrosine:2-oxoglutarate aminotransferase (EC 2.6.1.1, 2.6.1.5, 2.6.1.57, 2.6.1.9), encoded by BBIF_0311 or BBIF_0550 or MetaCyc_GH1R_894_MONOMER.
- H(+) + H2O + dioxygen + L-tyrosine zwitterion ⇌ H(+) + NH4(+) + 3-(4-hydroxyphenyl)pyruvate + hydrogen peroxide in the intracellular. L-Tyrosine:oxygen oxidoreductase (deaminating) (EC 1.4.3.2), encoded by BBIF_0311 or BBIF_0550.